GCA_030296915.1 (dienerlab/2026_strain_course): guanine and guanosine salvage
Organism: an organism or community that the file does not name
13 reactions and 4 genes.

- Phosphate + Adenosine ⇌ Ribose 1-phosphate + Adenine in the cytosol. Adenosine:phosphate alpha-D-ribosyltransferase (EC 2.4.2.1), encoded by AP028031_1_2057 or AP028031_1_2486.
- Phosphate + Deoxyadenosine ⇌ Adenine + deoxyribose-1-phosphate in the cytosol. Deoxyadenosine:orthophosphate ribosyltransferase (EC 2.4.2.1), encoded by AP028031_1_2057 or AP028031_1_2486.
- Phosphate + Deoxyguanosine ⇌ Guanine + deoxyribose-1-phosphate in the cytosol. Deoxyguanosine:orthophosphate ribosyltransferase (EC 2.4.2.2, 2.4.2.4), encoded by AP028031_1_203 or AP028031_1_2057 or AP028031_1_2486.
- PRPP + Guanine → PPi + H+ + GMP in the cytosol. GMP:diphosphate 5-phospho-alpha-D-ribosyltransferase (EC 2.4.2.22), no gene assigned.
- Phosphate + Guanosine ⇌ Ribose 1-phosphate + Guanine in the cytosol. guanosine:phosphate alpha-D-ribosyltransferase (EC 2.4.2.1), encoded by AP028031_1_2057 or AP028031_1_2486.
- Phosphate + Inosine ⇌ Ribose 1-phosphate + HYXN in the cytosol. inosine:phosphate alpha-D-ribosyltransferase (EC 2.4.2.1), encoded by AP028031_1_2057 or AP028031_1_2486.
- Phosphate + Deoxyinosine ⇌ HYXN + deoxyribose-1-phosphate in the cytosol. Deoxyinosine:orthophosphate ribosyltransferase (EC 2.4.2.2, 2.4.2.4), encoded by AP028031_1_203 or AP028031_1_2057 or AP028031_1_2486.
- Phosphate + Deoxyuridine ⇌ Uracil + deoxyribose-1-phosphate in the cytosol. deoxyuridine:orthophosphate 2-deoxy-D-ribosyltransferase (EC 2.4.2.2, 2.4.2.4), encoded by AP028031_1_203 or AP028031_1_2057 or AP028031_1_2486.
- Phosphate + Nebularine ⇌ Ribose 1-phosphate + Purine in the cytosol. purine-nucleoside:phosphate ribosyltransferase (EC 2.4.2.1), encoded by AP028031_1_2057 or AP028031_1_2486.
- Phosphate + N-Ribosylnicotinamide → H+ + Ribose 1-phosphate + Nicotinamide in the cytosol. N-Ribosylnicotinamide:orthophosphate ribosyltransferase (EC 2.4.2.1), encoded by AP028031_1_2057 or AP028031_1_2486.
- Phosphate + Nicotinate D-ribonucleoside → H+ + Ribose 1-phosphate + Niacin in the cytosol. Nicotinate D-ribonucleoside:orthophosphate ribosyltransferase (EC 2.4.2.1), encoded by AP028031_1_2057 or AP028031_1_2486.
- Phosphate + Xanthosine → Ribose 1-phosphate + XAN in the cytosol. Xanthosine:orthophosphate ribosyltransferase (EC 2.4.2.1), encoded by AP028031_1_2057 or AP028031_1_2486.
- PRPP + XAN → PPi + H+ + XMP in the cytosol. XMP:pyrophosphate phosphoribosyltransferase (EC 2.4.2.22), encoded by AP028031_1_187.

Genes: AP028031_1_2057, AP028031_1_2486, AP028031_1_203, AP028031_1_187